Oxford Tomato Core Model (corihart/Thesis_code): methylerythritol phosphate pathway
Organism: an organism or community that the file does not name
4 reactions.

reaction | equation | compartment | EC | gene rule | PMID
RXN0_884_p_00: RXN0-884:NIL | 2 Reduced_ferredoxins + 0.21 HYDROXY-METHYL-BUTENYL-DIP + 0.79 HYDROXY-METHYL-BUTENYL-DIP + 2 H+ → 0.79 CPD-4211 + 0.21 CPD-4211 + 2 Oxidized_ferredoxins + H2O | p_00 | 1.17.1.2 | - | -
ISPH2_RXN_p_00: ISPH2-RXN:NIL | 0.79 HYDROXY-METHYL-BUTENYL-DIP + 0.21 HYDROXY-METHYL-BUTENYL-DIP + 2 H+ + 2 Reduced_ferredoxins → 0.79 DELTA3-ISOPENTENYL-PP + 0.21 DELTA3-ISOPENTENYL-PP + H2O + 2 Oxidized_ferredoxins | p_00 | 1.17.1.2 | - | -
RXN0_884_p_12: RXN0-884:NIL | 0.21 HYDROXY-METHYL-BUTENYL-DIP + 0.79 HYDROXY-METHYL-BUTENYL-DIP + 2 Reduced_ferredoxins + 2 H+ → 0.79 CPD-4211 + 0.21 CPD-4211 + 2 Oxidized_ferredoxins + H2O | p_12 | 1.17.1.2 | - | -
ISPH2_RXN_p_12: ISPH2-RXN:NIL | 0.79 HYDROXY-METHYL-BUTENYL-DIP + 0.21 HYDROXY-METHYL-BUTENYL-DIP + 2 H+ + 2 Reduced_ferredoxins → 0.79 DELTA3-ISOPENTENYL-PP + 0.21 DELTA3-ISOPENTENYL-PP + H2O + 2 Oxidized_ferredoxins | p_12 | 1.17.1.2 | - | -